heptadecane biosynthesis in an organism or community that the file does not name
Subsystem of bin_019 (David-Lee86/min-com-choc), a genome-scale metabolic model of an organism or community that the file does not name. It holds 3 reactions and 2 genes.

1. acyl-[acyl-carrier-protein] synthetase  (n-C18:0) (RXN-13268)
   stearate + a soluble [acyl-carrier protein] + ATP → a stearoyl-[acp] + AMP + diphosphate  (cytosol)
   Genes: (bin_019_contig8_75126_75995_-) or (bin_019_contig8_73826_75115_-)

2. RXN-11707
   a stearoyl-[acp] + NAD(P)H + H+ → octadecanal + NAD(P)+ + a soluble [acyl-carrier protein]  (cytosol)

3. Octadecanal alkane-lyase (OCTADECANAL-DECARBONYLASE-RXN)
   octadecanal + dioxygen + 2 NADPH + H+ → heptadecane + formate + H2O + 2 NADP+  (cytosol)